glycine betaine degradation I in Enterobacter hormaechei
Subsystem of Enterobacter-Hormaechei (paromita98/RECONSTRUCTION-OF-GENOME-SCALE-METABOLIC-MODEL), a genome-scale metabolic model of Enterobacter hormaechei. It holds 8 reactions and 3 genes.

1. Trimethylaminoacetate:L-homosysteine S-methyltransferase (rxn02028_c0), EC 2.1.1.5
   Homocysteine + BET => L-Methionine + Dimethylglycine  (cytosol)

2. N,N-Dimethylglycine:oxygen oxidoreductase (demethylating) (rxn01141_c0), EC 1.5.3.10
   H2O + O2 + Dimethylglycine => H2O2 + Formaldehyde + Sarcosine  (cytosol)

3. Sarcosine:oxygen oxidoreductase (demethylating) (rxn00433_c0), EC 1.5.3.1
   H2O + O2 + Sarcosine => H2O2 + Glycine + Formaldehyde  (cytosol)
   Genes: NZ_CP035385_1_1680419_1679319

4. 5,10-Methylenetetrahydrofolate:glycine hydroxymethyltransferase (rxn00692_c0), EC 2.1.2.1
   H2O + Glycine + 5-10-Methylenetetrahydrofolate <=> L-Serine + Tetrahydrofolate  (cytosol)
   Genes: NZ_CP035385_1_3491802_3490555

5. L-serine ammonia-lyase (rxn00165_c0), EC 4.3.1.19, 4.2.1.16
   L-Serine => Pyruvate + NH3  (cytosol)
   Genes: NZ_CP035385_1_4180690_4179704

6. L-Serine hydro-lyase (deaminating) (rxn00426_c0), EC 4.3.1.17, 4.2.1.13
   L-Serine <=> H2O + Dehydroalanine  (cytosol)
   Genes: NZ_CP035385_1_4180690_4179704

7. 2-Aminoacrylate aminohydrolase (rxn14245_c0), EC 4.3.1.17, 4.2.1.13
   H2O + Dehydroalanine => Pyruvate + NH3  (cytosol)
   Genes: NZ_CP035385_1_4180690_4179704

8. 5,10-methylenetetrahydromethanopterin:glycine hydroxymethyltransferase (rxn15964_c0), EC 2.1.2.1
   L-Serine + H4MPT => H2O + Glycine + 5,10-Methylenetetrahydromethanopterin  (cytosol)
   Genes: NZ_CP035385_1_3491802_3490555